Pentose and glucuronate interconversions in Mycoplasma putrefaciens Mput9231
Subsystem of Path2Models BMID000000142403, a genome-scale metabolic model of Mycoplasma putrefaciens Mput9231. It holds 1 reaction and 2 genes.
The model assigns no subsystems; reactions are grouped by the KEGG pathway of their KEGG reaction, so a group may be only a fragment of its pathway. Arrows are two-way because the pipeline did not curate directions.

reaction | equation | compartment | EC | gene rule | PMID
MNXR4653_i: D-Ribulose-5-phosphate 3-epimerase | D-xylulose 5-phosphate(2-) <=> D-ribulose 5-phosphate(2-) | intracellular | 5.1.3.1 | MPUT9231_2280 or MPUT9231_5290 | -